One subsystem of Path2Models BMID000000140523, a genome-scale metabolic model of Corynebacterium diphtheriae (strain ATCC 27012 / C7 (beta)): 34 reactions and 21 genes.
The model assigns no subsystems; reactions are grouped by the KEGG pathway of their KEGG reaction, so a group may be only a fragment of its pathway. Arrows are two-way because the pipeline did not curate directions.

- H(+) + hydrogen peroxide + Iminoaspartate <=> dioxygen + L-aspartate(1-) in the intracellular. L-aspartate:oxygen oxidoreductase (EC 1.4.3.16), encoded by CDC7B_2232 or MetaCyc_GHGE_2291_MONOMER. KEGG R00481.
- H(+) + H(+) + Iminoaspartate + NADPH <=> L-aspartate(1-) + NADP(+) in the intracellular. L-aspartate:NADP+ oxidoreductase (deaminating) (EC 1.4.1.21), encoded by CDC7B_2232. KEGG R07407.
- H(+) + H(+) + NADH(2-) + Iminoaspartate <=> L-aspartate(1-) + NAD(+) in the intracellular. L-aspartate:NAD+ oxidoreductase (deaminating) (EC 1.4.1.21), encoded by CDC7B_2232. KEGG R07410.
- H(+) + diphosphate(3-) + AMP + NAD(+) <=> NH4(+) + ATP + deamido-NAD(2-) in the intracellular. deamido-NAD+:ammonia ligase (AMP-forming) (EC 6.3.1.5, 6.3.5.1), encoded by CDC7B_1833 or MetaCyc_GHGE_1881_MONOMER. KEGG R00189.
- H2O + deamido-NAD(2-) <=> 2 H(+) + AMP + nicotinate beta-D-ribonucleotide in the intracellular. Deamino-NAD+ nucleotidohydrolase (EC 3.6.1.22, 3.6.1.9), encoded by CDC7B_0675. KEGG R03004.
- 2 H(+) + 5-phosphoribosyl diphosphate + quinolinate(2-) <=> diphosphate(3-) + CO(2) + nicotinate beta-D-ribonucleotide in the intracellular. Nicotinate-nucleotide:pyrophosphate phosphoribosyltransferase (carboxylating) (EC 2.4.2.19), encoded by CDC7B_2233 or MetaCyc_GHGE_2292_MONOMER. KEGG R03348.
- H(+) + nicotinate beta-D-ribonucleotide + ATP <=> diphosphate(3-) + deamido-NAD(2-) in the intracellular. ATP:nicotinamide-nucleotide adenylyltransferase (EC 2.7.7.1, 2.7.7.18), encoded by CDC7B_1757 or MetaCyc_GHGE_1799_MONOMER. KEGG R03005.
- H2O + ATP + deamido-NAD(2-) + L-glutamine zwitterion <=> H(+) + diphosphate(3-) + AMP + NAD(+) + L-glutamate in the intracellular. Deamido-NAD+:L-glutamine amido-ligase (AMP-forming) (EC 6.3.1.5, 6.3.5.1), encoded by CDC7B_1833 or MetaCyc_GHGE_1881_MONOMER. KEGG R00257.
- H2O + NAD(+) <=> 2 H(+) + AMP + beta-nicotinamide D-ribonucleotide in the intracellular. NAD+ phosphohydrolase (EC 3.6.1.22, 3.6.1.9, 6.5.1.2), encoded by CDC7B_0675. KEGG R00103.
- H(+) + ATP + beta-nicotinamide D-ribonucleotide <=> diphosphate(3-) + NAD(+) in the intracellular. ATP:nicotinamide-nucleotide adenylyltransferase (EC 2.7.7.1, 2.7.7.18), encoded by CDC7B_1757. KEGG R00137.
- H(+) + NADP(+) + ADP <=> ATP + NAD(+) in the intracellular. ATP:NAD+ 2'-phosphotransferase (EC 2.7.1.23), encoded by CDC7B_1177 or MetaCyc_GHGE_1211_MONOMER. KEGG R00104.
- NADPH + NAD(+) <=> NADH(2-) + NADP(+) in the intracellular. NADPH:NAD+ oxidoreductase (EC 1.6.1.1, 1.6.1.2), encoded by CDC7B_1177. KEGG R00112.
- 2 H(+) + 2 NADH(2-) + dioxygen + 4-(6-hydroxypyridin-3-yl)-4-oxobutanoate <=> 4-oxobutanoate + H2O + 2 NAD(+) + pyridine-2,5-diol in the intracellular. 6-hydroxy-3-succinoylpyridine hydrolase (EC 1.14.13.163, 3.7.1.-), no gene assigned. KEGG R09472.
- H(+) + N-formylmaleamate <=> dioxygen + pyridine-2,5-diol in the intracellular. 2,5-dihydroxypyridine:oxygen 5,6-oxidoreductase (EC 1.13.11.9), no gene assigned. KEGG R09125.
- H2O + dioxygen + 4-(methylamino)butyrate <=> 4-aminobutanoate + hydrogen peroxide + formaldehyde in the intracellular. 4-methylaminobutyrate oxidase (demethylating) (EC 1.5.3.19), no gene assigned. KEGG R10102.
- H2O + dioxygen + 4-(methylamino)butyrate <=> 4-oxobutanoate + hydrogen peroxide + methylammonium in the intracellular. 4-methylaminobutanoate methylamidohydrolase (EC 1.5.3.21), no gene assigned. KEGG R10101.
- H(+) + H2O + 6,3-dihydroxy-2-pyridinone + NAD(+) <=> H(+) + NADH(2-) + pyridine-2,6-diol + dioxygen in the intracellular. 2,6-dihydroxypyridine,NADH:oxygen oxidoreductase (3-hydroxylating) (EC 1.14.13.10), no gene assigned. KEGG R04130.
- H2O + 2,6-dihydroxypseudooxynicotine <=> H(+) + pyridine-2,6-diol + 4-(methylamino)butyrate in the intracellular. 2,6-dihydroxypseudooxynicotinehydrolase (EC 3.7.1.-, 3.7.1.19), no gene assigned. KEGG R07515.
- H2O + (R)-6-hydroxynicotinium + dioxygen <=> 6-hydroxypseudooxynicotine + hydrogen peroxide in the intracellular. (R)-6-hydroxynicotine:oxygen oxidoreductase (EC 1.5.3.6), no gene assigned. KEGG R07170.
- AH2 + 2,6-dihydroxypseudooxynicotine <=> 6-hydroxypseudooxynicotine + H2O + an oxidized electron acceptor in the intracellular. 6-hydroxypseudooxynicotinemonooxygenase (EC 1.14.18.-, 1.5.99.14), no gene assigned. KEGG R07514.
- (S)-6-hydroxynicotinium(1+) + H2O + dioxygen <=> 6-hydroxypseudooxynicotine + hydrogen peroxide in the intracellular. (S)-6-Hydroxynicotine:oxygen oxidoreductase (EC 1.5.3.5), no gene assigned. KEGG R03202.
- H2O + NAD(+) <=> H(+) + nicotinamide + ADP-D-ribose in the intracellular. NAD nucleosidase, mitochondrial (EC 3.2.2.5, 3.2.2.6, 3.5.1.-), no gene assigned. KEGG R00102.
- H2O + nicotinamide <=> NH4(+) + nicotinate in the intracellular. Nicotinamide amidohydrolase (EC 3.5.1.19), encoded by CDC7B_1800 or MetaCyc_GHGE_2280_MONOMER. KEGG R01268.
- H(+) + nicotinate + alpha-D-ribose 1-phosphate(2-) <=> beta-D-ribosylnicotinate + phosphate in the intracellular. Nicotinate D-ribonucleoside:orthophosphate ribosyltransferase (EC 2.4.2.1), encoded by CDC7B_0218. KEGG R02295.
- H(+) + nicotinate + 5-phosphoribosyl diphosphate <=> diphosphate(3-) + nicotinate beta-D-ribonucleotide in the intracellular. Nicotinate D-ribonucleotide:diphosphate phosphoribosyltransferase (EC 2.4.2.11), encoded by CDC7B_1818 or MetaCyc_GHGE_1866_MONOMER. KEGG R01724.
- H2O + beta-nicotinamide D-ribonucleotide <=> NH4(+) + nicotinate beta-D-ribonucleotide in the intracellular. Nicotinamide-D-ribonucleotide amidohydrolase (EC 3.5.1.42), encoded by MetaCyc_GHGE_1501_MONOMER. KEGG R02322.
- H2O + maleamate <=> maleate(2-) + NH4(+) in the intracellular. maleamate amidohydrolase (EC 3.5.1.107), no gene assigned. KEGG R03540.
- fumarate(2-) <=> maleate(2-) in the intracellular. Maleate cis-trans-isomerase (EC 5.2.1.1), no gene assigned. KEGG R01087.
- H(+) + nicotinamide + beta-D-ribose <=> beta-nicotinamide D-riboside + H2O in the intracellular. N-ribosylnicotinamide ribohydrolase (EC 3.2.2.1, 3.2.2.3), encoded by CDC7B_1740. KEGG R01273.
- H(+) + nicotinamide + alpha-D-ribose 1-phosphate(2-) <=> beta-nicotinamide D-riboside + phosphate in the intracellular. N-Ribosylnicotinamide:orthophosphate ribosyltransferase (EC 2.4.2.1), encoded by CDC7B_0218. KEGG R02294.
- H2O + beta-nicotinamide D-ribonucleotide <=> H(+) + nicotinamide + D-ribose 5-phosphate in the intracellular. Nicotinamide D-ribonucleotide phosphoribohydrolase (EC 3.2.2.14), no gene assigned. KEGG R01270.
- 3 H(+) + NADPH + Blue pigment <=> H(+) + NADP(+) + nicotine blue leuco form in the intracellular. 3,3'-bipyridine-2,2',5,5',6,6'-hexol:NADP+ 11-oxidoreductase (EC 1.1.1.328), encoded by MetaCyc_GHGE_2295_MONOMER. KEGG R10132.
- Iminoaspartate + glycerone phosphate <=> 2 H2O + quinolinate(2-) + phosphate in the intracellular. glycerone phosphate:iminosuccinate alkyltransferase (cyclizing) (EC 2.5.1.72), encoded by CDC7B_2231 or MetaCyc_GHGE_2290_MONOMER. KEGG R04292.
- H2O + N-formylmaleamate <=> H(+) + formate + maleamate in the intracellular. N-formylmaleamic acid amidohydrolase (EC 3.5.1.106), no gene assigned. KEGG R09126.

Genes: CDC7B_0675, CDC7B_2232, MetaCyc_GHGE_2291_MONOMER, CDC7B_2231, MetaCyc_GHGE_2290_MONOMER, CDC7B_2233, MetaCyc_GHGE_2292_MONOMER, CDC7B_0218, CDC7B_1757, MetaCyc_GHGE_1799_MONOMER, CDC7B_1833, MetaCyc_GHGE_1881_MONOMER, CDC7B_1818, MetaCyc_GHGE_1866_MONOMER, CDC7B_1800, MetaCyc_GHGE_2280_MONOMER, CDC7B_1740, CDC7B_1177, MetaCyc_GHGE_1211_MONOMER, MetaCyc_GHGE_1501_MONOMER, MetaCyc_GHGE_2295_MONOMER

Subsystem: Nicotinate and nicotinamide metabolism